Transport in an organism or community that the file does not name (part 2 of 35)
Subsystem of ME_matrix_GlcAer_WT (opencobra/cobratoolbox), a genome-scale metabolic model of an organism or community that the file does not name. It holds 11948 reactions.
The model file names no subsystems; reactions are grouped by the subsystem or pathway that their identifiers have in BiGG, VMH, KEGG or MetaCyc, so a group may be only a fragment of its pathway.

415. b0169_fold_spon
   b0169 [mitochondrion] -> RpsB_mono

416. b0170_maturation1
   Def_mono + Map_mono + b0170 [aa] <-> b0170_def_map_cplx

417. b0170_maturation2
   b0170_def_map_cplx + 2 H2O -> Def_mono_inact + Map_mono_inact + b0170 [mitochondrion] + for + met-L

418. b0170_fold_GroEL/ES_1
   GroEL.(7)ADP.cisGroES + 7 ATP C10H12N5O13P3 + b0170 [mitochondrion] + transGroES_hepta -> 7 ADP C10H12N5O10P2 + b0170_m_GroEL.(7)ATP.transGroES + cisGroES_hepta

419. b0170_fold_KJE_1
   DnaJ_dim + DnaK_mono.ATP + b0170 [mitochondrion] <-> b0170_m_DnaKJ_complex

420. b0170_fold_spon
   b0170 [mitochondrion] -> Tsf_mono

421. b0171_maturation1
   Def_mono + Map_mono + b0171 [aa] <-> b0171_def_map_cplx

422. b0171_maturation2
   b0171_def_map_cplx + 2 H2O -> Def_mono_inact + Map_mono_inact + b0171 [mitochondrion] + for + met-L

423. b0171_fold_spon
   b0171 [mitochondrion] -> PyrH_mono

424. b0172_maturation1
   Def_mono + b0172 [aa] <-> b0172_def_cplx

425. b0172_maturation2
   b0172_def_cplx + H2O -> Def_mono_inact + b0172 [mitochondrion] + for

426. b0172_fold_GroEL/ES_1
   GroEL.(7)ADP.cisGroES + 7 ATP C10H12N5O13P3 + b0172 [mitochondrion] + transGroES_hepta -> 7 ADP C10H12N5O10P2 + b0172_m_GroEL.(7)ATP.transGroES + cisGroES_hepta

427. b0172_fold_KJE_1
   DnaJ_dim + DnaK_mono.ATP + b0172 [mitochondrion] <-> b0172_m_DnaKJ_complex

428. b0172_fold_spon
   b0172 [mitochondrion] -> Rrf_mono

429. b0173_maturation1
   Def_mono + Map_mono + b0173 [aa] <-> b0173_def_map_cplx

430. b0173_maturation2
   b0173_def_map_cplx + 2 H2O -> Def_mono_inact + Map_mono_inact + b0173 [mitochondrion] + for + met-L

431. b0173_fold_spon
   b0173 [mitochondrion] -> Dxr_mono

432. b0174_maturation1
   Def_mono + Map_mono + b0174 [aa] <-> b0174_def_map_cplx

433. b0174_maturation2
   b0174_def_map_cplx + 2 H2O -> Def_mono_inact + Map_mono_inact + b0174 [mitochondrion] + for + met-L

434. b0174_fold_spon
   b0174 [mitochondrion] -> IspU_mono

435. b0175_fold_spon
   b0175 [mitochondrion] -> CdsA_mono

436. b0175_maturation1
   Def_mono + Map_mono + b0175 [aa] <-> b0175_def_map_cplx

437. b0177_fold_spon
   b0177 [mitochondrion] -> YaeT_mono

438. b0177_maturation1
   Def_mono + b0177 [aa] <-> b0177_def_cplx

439. b0178_fold_spon
   b0178 [mitochondrion] -> HlpA_mono

440. b0178_maturation1
   Def_mono + Map_mono + b0178 [aa] <-> b0178_def_map_cplx

441. b0179_maturation1
   Def_mono + Map_mono + b0179 [aa] <-> b0179_def_map_cplx

442. b0179_maturation2
   b0179_def_map_cplx + 2 H2O -> Def_mono_inact + Map_mono_inact + b0179 [mitochondrion] + for + met-L

443. b0179_fold_spon
   b0179 [mitochondrion] -> LpxD_mono

444. b0180_maturation1
   Def_mono + b0180 [aa] <-> b0180_def_cplx

445. b0180_maturation2
   b0180_def_cplx + H2O -> Def_mono_inact + b0180 [mitochondrion] + for

446. b0180_fold_spon
   b0180 [mitochondrion] -> FabZ_mono

447. b0181_maturation1
   Def_mono + b0181 [aa] <-> b0181_def_cplx

448. b0181_maturation2
   b0181_def_cplx + H2O -> Def_mono_inact + b0181 [mitochondrion] + for

449. b0181_fold_GroEL/ES_1
   GroEL.(7)ADP.cisGroES + 7 ATP C10H12N5O13P3 + b0181 [mitochondrion] + transGroES_hepta -> 7 ADP C10H12N5O10P2 + b0181_m_GroEL.(7)ATP.transGroES + cisGroES_hepta

450. b0181_fold_KJE_1
   DnaJ_dim + DnaK_mono.ATP + b0181 [mitochondrion] <-> b0181_m_DnaKJ_complex

451. b0182_maturation1
   Def_mono + b0182 [aa] <-> b0182_def_cplx

452. b0182_maturation2
   b0182_def_cplx + H2O -> Def_mono_inact + b0182 [mitochondrion] + for

453. b0182_fold_spon
   b0182 [mitochondrion] -> LpxB_mono

454. b0183_maturation1
   Def_mono + b0183 [aa] <-> b0183_def_cplx

455. b0183_maturation2
   b0183_def_cplx + H2O -> Def_mono_inact + b0183 [mitochondrion] + for

456. b0183_fold_spon
   b0183 [mitochondrion] -> RnhB_mono

457. b0184_maturation1
   Def_mono + Map_mono + b0184 [aa] <-> b0184_def_map_cplx

458. b0184_maturation2
   b0184_def_map_cplx + 2 H2O -> Def_mono_inact + Map_mono_inact + b0184 [mitochondrion] + for + met-L

459. b0184_fold_spon
   b0184 [mitochondrion] -> DnaE_mono

460. b0185_maturation1
   Def_mono + Map_mono + b0185 [aa] <-> b0185_def_map_cplx

461. b0185_maturation2
   b0185_def_map_cplx + 2 H2O -> Def_mono_inact + Map_mono_inact + b0185 [mitochondrion] + for + met-L

462. b0185_fold_GroEL/ES_1
   GroEL.(7)ADP.cisGroES + 7 ATP C10H12N5O13P3 + b0185 [mitochondrion] + transGroES_hepta -> 7 ADP C10H12N5O10P2 + b0185_m_GroEL.(7)ATP.transGroES + cisGroES_hepta

463. b0185_fold_KJE_1
   DnaJ_dim + DnaK_mono.ATP + b0185 [mitochondrion] <-> b0185_m_DnaKJ_complex

464. b0186_maturation1
   Def_mono + b0186 [aa] <-> b0186_def_cplx

465. b0186_maturation2
   b0186_def_cplx + H2O -> Def_mono_inact + b0186 [mitochondrion] + for

466. b0186_fold_spon
   b0186 [mitochondrion] -> LdcC_mono

467. b0188_maturation1
   Def_mono + Map_mono + b0188 [aa] <-> b0188_def_map_cplx

468. b0188_maturation2
   b0188_def_map_cplx + 2 H2O -> Def_mono_inact + Map_mono_inact + b0188 [mitochondrion] + for + met-L

469. b0188_fold_spon
   b0188 [mitochondrion] -> TilS_mono

470. b0194_maturation1
   Def_mono + b0194 [aa] <-> b0194_def_cplx

471. b0194_maturation2
   b0194_def_cplx + H2O -> Def_mono_inact + b0194 [mitochondrion] + for

472. b0194_fold_KJE_1
   DnaJ_dim + DnaK_mono.ATP + b0194 [mitochondrion] <-> b0194_m_DnaKJ_complex

473. b0194_fold_spon
   b0194 [mitochondrion] -> ProS_mono

474. b0197_fold_spon
   b0197 [mitochondrion] -> MetQ_mono

475. b0197_maturation1
   Def_mono + Map_mono + b0197 [aa] <-> b0197_def_map_cplx

476. b0198_maturation1
   Def_mono + b0198 [aa] <-> b0198_def_cplx

477. b0198_maturation2
   b0198_def_cplx + 2 H2O -> Def_mono_inact + b0198 [mitochondrion] + for + met-L

478. b0198_fold_spon
   b0198 [mitochondrion] -> MetI_mono

479. b0199_maturation1
   Def_mono + Map_mono + b0199 [aa] <-> b0199_def_map_cplx

480. b0199_maturation2
   b0199_def_map_cplx + 2 H2O -> Def_mono_inact + Map_mono_inact + b0199 [mitochondrion] + for + met-L

481. b0199_fold_spon
   b0199 [mitochondrion] -> MetN_mono

482. b0200_maturation1
   Def_mono + Map_mono + b0200 [aa] <-> b0200_def_map_cplx

483. b0200_maturation2
   b0200_def_map_cplx + 2 H2O -> Def_mono_inact + Map_mono_inact + b0200 [mitochondrion] + for + met-L

484. b0200_fold_spon
   b0200 [mitochondrion] -> GmhB_mono

485. b0204_RNA_11_a_modif_1
   DU_23S_2449 + b0204_RNA_11 + H+ + NADH <-> b0204_RNA_11_DU_23S_2449 [a]

486. b0204_RNA_11_a_modif_2
   b0204_RNA_11_DU_23S_2449 [a] -> DU_23S_2449_inact + b0204_RNA_12 + NAD+

487. b0204_RNA_11_b_modif_1
   DU_23S_2449 + b0204_RNA_11 + H+ + NADPH <-> b0204_RNA_11_DU_23S_2449 [boundary]

488. b0204_RNA_11_b_modif_2
   b0204_RNA_11_DU_23S_2449 [boundary] -> DU_23S_2449_inact + b0204_RNA_12 + NADP+

489. b0204_v1_RNA_11_a_modif_1
   DU_23S_2449 + b0204_v1_RNA_11 + H+ + NADH <-> b0204_v1_RNA_11_DU_23S_2449 [a]

490. b0204_v1_RNA_11_a_modif_2
   b0204_v1_RNA_11_DU_23S_2449 [a] -> DU_23S_2449_inact + b0204_v1_RNA_12 + NAD+

491. b0204_v1_RNA_11_b_modif_1
   DU_23S_2449 + b0204_v1_RNA_11 + H+ + NADPH <-> b0204_v1_RNA_11_DU_23S_2449 [boundary]

492. b0204_v1_RNA_11_b_modif_2
   b0204_v1_RNA_11_DU_23S_2449 [boundary] -> DU_23S_2449_inact + b0204_v1_RNA_12 + NADP+

493. b0207_maturation1
   Def_mono + Map_mono + b0207 [aa] <-> b0207_def_map_cplx

494. b0207_maturation2
   b0207_def_map_cplx + 2 H2O -> Def_mono_inact + Map_mono_inact + b0207 [mitochondrion] + for + met-L

495. b0207_fold_spon
   b0207 [mitochondrion] -> DkgB_mono

496. b0212_maturation1
   Def_mono + Map_mono + b0212 [aa] <-> b0212_def_map_cplx

497. b0212_maturation2
   b0212_def_map_cplx + 2 H2O -> Def_mono_inact + Map_mono_inact + b0212 [mitochondrion] + for + met-L

498. b0212_fold_spon
   b0212 [mitochondrion] -> GloB_mono

499. b0221_fold_spon
   b0221 [mitochondrion] -> FadE_mono

500. b0221_maturation1
   Def_mono + Map_mono + b0221 [aa] <-> b0221_def_map_cplx

501. b0222_maturation1
   Def_mono + Map_mono + b0222 [aa] <-> b0222_def_map_cplx

502. b0222_maturation2
   b0222_def_map_cplx + 2 H2O -> Def_mono_inact + Map_mono_inact + b0222 [mitochondrion] + for + met-L

503. b0222_fold_spon
   b0222 [mitochondrion] -> LpcA_mono

504. b0237_maturation1
   Def_mono + Map_mono + b0237 [aa] <-> b0237_def_map_cplx

505. b0237_maturation2
   b0237_def_map_cplx + 2 H2O -> Def_mono_inact + Map_mono_inact + b0237 [mitochondrion] + for + met-L

506. b0237_fold_spon
   b0237 [mitochondrion] -> PepD_mono

507. b0238_maturation1
   Def_mono + Map_mono + b0238 [aa] <-> b0238_def_map_cplx

508. b0238_maturation2
   b0238_def_map_cplx + 2 H2O -> Def_mono_inact + Map_mono_inact + b0238 [mitochondrion] + for + met-L

509. b0238_fold_spon
   b0238 [mitochondrion] -> Gpt_mono

510. b0241_fold_spon
   b0241 [mitochondrion] -> PhoE_mono

511. PhoE_export[p]
   PhoE_mono -> PhoE_mono [compartment p]

512. PhoE_export[e]
   PhoE_mono [compartment p] -> PhoE_mono [extracellular space]

513. 12PPDRtex_PhoE[e]_A
   12ppd-R [extracellular space] + PhoE_mono [extracellular space] -> PhoE_12ppd-R[e]_cplx

514. 12PPDStex_PhoE[e]_A
   12ppd-S [extracellular space] + PhoE_mono [extracellular space] -> PhoE_12ppd-S[e]_cplx

515. 23CAMPtex_PhoE[e]_A
   23camp [extracellular space] + PhoE_mono [extracellular space] -> PhoE_23camp[e]_cplx

516. 23CCMPtex_PhoE[e]_A
   23ccmp [extracellular space] + PhoE_mono [extracellular space] -> PhoE_23ccmp[e]_cplx

517. 23CGMPtex_PhoE[e]_A
   23cgmp [extracellular space] + PhoE_mono [extracellular space] -> PhoE_23cgmp[e]_cplx

518. 23CUMPtex_PhoE[e]_A
   23cump [extracellular space] + PhoE_mono [extracellular space] -> PhoE_23cump[e]_cplx

519. 23DAPPAtex_PhoE[e]_A
   23dappa [extracellular space] + PhoE_mono [extracellular space] -> PhoE_23dappa[e]_cplx

520. 26DAHtex_PhoE[e]_A
   Meso-2,6-Diaminoheptanedioate [extracellular space] + PhoE_mono [extracellular space] -> PhoE_26dap-M[e]_cplx

521. 34dhpactex_PhoE[e]_A
   3,4-Dihydroxyphenylacetaldehyde [extracellular space] + PhoE_mono [extracellular space] -> PhoE_34dhpac[e]_cplx

522. 3AMPtex_PhoE[e]_A
   3 AMP C10H12N5O7P [extracellular space] + PhoE_mono [extracellular space] -> PhoE_3amp[e]_cplx

523. 3CMPtex_PhoE[e]_A
   3 CMP C9H12N3O8P [extracellular space] + PhoE_mono [extracellular space] -> PhoE_3cmp[e]_cplx

524. 3GMPtex_PhoE[e]_A
   3gmp [extracellular space] + PhoE_mono [extracellular space] -> PhoE_3gmp[e]_cplx

525. 3PEPTtex_PhoE[e]_A
   L-alanine-D-glutamate-meso-2,6-diaminoheptanedioate [extracellular space] + PhoE_mono [extracellular space] -> PhoE_LalaDgluMdap[e]_cplx

526. 3UMPtex_PhoE[e]_A
   3 UMP C9H11N2O9P [extracellular space] + PhoE_mono [extracellular space] -> PhoE_3ump[e]_cplx

527. 4HOXPACDtex_PhoE[e]_A
   4-Hydroxyphenylacetaldehyde [extracellular space] + PhoE_mono [extracellular space] -> PhoE_4hoxpacd[e]_cplx

528. 4PEPTtex_PhoE[e]_A
   L-alanine-D-glutamate-meso-2,6-diaminoheptanedioate-D-alanine [extracellular space] + PhoE_mono [extracellular space] -> PhoE_LalaDgluMdapDala[e]_cplx

529. 5DGLCNtex_PhoE[e]_A
   5dglcn [extracellular space] + PhoE_mono [extracellular space] -> PhoE_5dglcn[e]_cplx

530. ABUTtex_PhoE[e]_A
   4-Aminobutanoate [extracellular space] + PhoE_mono [extracellular space] -> PhoE_4abut[e]_cplx

531. ACACtex_PhoE[e]_A
   acac [extracellular space] + PhoE_mono [extracellular space] -> PhoE_acac[e]_cplx

532. ACALDtex_PhoE[e]_A
   Acetaldehyde [extracellular space] + PhoE_mono [extracellular space] -> PhoE_acald[e]_cplx

533. ACGAL1Ptex_PhoE[e]_A
   N-Acetyl-D-galactosamine 1-phosphate [extracellular space] + PhoE_mono [extracellular space] -> PhoE_acgal1p[e]_cplx

534. ACGALtex_PhoE[e]_A
   N-Acetyl-D-galactosamine [extracellular space] + PhoE_mono [extracellular space] -> PhoE_acgal[e]_cplx

535. ACGAM1Ptex_PhoE[e]_A
   N-Acetyl-D-glucosamine 1-phosphate [extracellular space] + PhoE_mono [extracellular space] -> PhoE_acgam1p[e]_cplx

536. ACGAtex_PhoE[e]_A
   N-Acetyl-D-glucosamine [extracellular space] + PhoE_mono [extracellular space] -> PhoE_acgam[e]_cplx

537. ACMUMtex_PhoE[e]_A
   N-Acetylmuramate [extracellular space] + PhoE_mono [extracellular space] -> PhoE_acmum[e]_cplx

538. ACSERtex_PhoE[e]_A
   O-Acetyl-L-serine [extracellular space] + PhoE_mono [extracellular space] -> PhoE_acser[e]_cplx

539. ACtex_PhoE[e]_A
   ac [extracellular space] + PhoE_mono [extracellular space] -> PhoE_ac[e]_cplx

540. ADEtex_PhoE[e]_A
   ade [extracellular space] + PhoE_mono [extracellular space] -> PhoE_ade[e]_cplx

541. AGMtex_PhoE[e]_A
   agm [extracellular space] + PhoE_mono [extracellular space] -> PhoE_agm[e]_cplx

542. AKGtex_PhoE[e]_A
   akg [extracellular space] + PhoE_mono [extracellular space] -> PhoE_akg[e]_cplx

543. ALAALAtex_PhoE[e]_A
   D-Alanyl-D-alanine [extracellular space] + PhoE_mono [extracellular space] -> PhoE_alaala[e]_cplx

544. ALAtex_PhoE[e]_A
   ala-L [extracellular space] + PhoE_mono [extracellular space] -> PhoE_ala-L[e]_cplx

545. ALLTNtex_PhoE[e]_A
   Allantoin [extracellular space] + PhoE_mono [extracellular space] -> PhoE_alltn[e]_cplx

546. ALLtex_PhoE[e]_A
   all-D [extracellular space] + PhoE_mono [extracellular space] -> PhoE_all-D[e]_cplx

547. ANHGMtex_PhoE[e]_A
   N-Acetyl-D-glucosamine(anhydrous)N-Acetylmuramic acid [extracellular space] + PhoE_mono [extracellular space] -> PhoE_anhgm[e]_cplx

548. ARBtex_PhoE[e]_A
   arab-L [extracellular space] + PhoE_mono [extracellular space] -> PhoE_arab-L[e]_cplx

549. ARGtex_PhoE[e]_A
   arg-L [extracellular space] + PhoE_mono [extracellular space] -> PhoE_arg-L[e]_cplx

550. ASCBtex_PhoE[e]_A
   ascb-L [extracellular space] + PhoE_mono [extracellular space] -> PhoE_ascb-L[e]_cplx

551. ASNtex_PhoE[e]_A
   asn-L [extracellular space] + PhoE_mono [extracellular space] -> PhoE_asn-L[e]_cplx

552. ASO3tex_PhoE[e]_A
   aso3 [extracellular space] + PhoE_mono [extracellular space] -> PhoE_aso3[e]_cplx

553. ASPtex_PhoE[e]_A
   asp-L [extracellular space] + PhoE_mono [extracellular space] -> PhoE_asp-L[e]_cplx

554. BALAtex_PhoE[e]_A
   ala-B [extracellular space] + PhoE_mono [extracellular space] -> PhoE_ala-B[e]_cplx

555. BUTSO3tex_PhoE[e]_A
   Butanesulfonate [extracellular space] + PhoE_mono [extracellular space] -> PhoE_butso3[e]_cplx

556. BUTtex_PhoE[e]_A
   but [extracellular space] + PhoE_mono [extracellular space] -> PhoE_but[e]_cplx

557. CA2tex_PhoE[e]_A
   ca2 [extracellular space] + PhoE_mono [extracellular space] -> PhoE_ca2[e]_cplx

558. CD2tex_PhoE[e]_A
   cd2 [extracellular space] + PhoE_mono [extracellular space] -> PhoE_cd2[e]_cplx

559. CGLYtex_PhoE[e]_A
   cgly [extracellular space] + PhoE_mono [extracellular space] -> PhoE_cgly[e]_cplx

560. CHLtex_PhoE[e]_A
   chol [extracellular space] + PhoE_mono [extracellular space] -> PhoE_chol[e]_cplx

561. CITtex_PhoE[e]_A
   cit [extracellular space] + PhoE_mono [extracellular space] -> PhoE_cit[e]_cplx

562. CLtex_PhoE[e]_A
   cl [extracellular space] + PhoE_mono [extracellular space] -> PhoE_cl[e]_cplx

563. b0241_maturation1
   Def_mono + Map_mono + b0241 [aa] <-> b0241_def_map_cplx

564. b0242_maturation1
   Def_mono + b0242 [aa] <-> b0242_def_cplx

565. b0242_maturation2
   b0242_def_cplx + H2O -> Def_mono_inact + b0242 [mitochondrion] + for

566. b0242_fold_spon
   b0242 [mitochondrion] -> ProB_mono

567. b0243_maturation1
   Def_mono + b0243 [aa] <-> b0243_def_cplx

568. b0243_maturation2
   b0243_def_cplx + H2O -> Def_mono_inact + b0243 [mitochondrion] + for

569. b0243_fold_spon
   b0243 [mitochondrion] -> ProA_mono

570. b0260_maturation1
   Def_mono + Map_mono + b0260 [aa] <-> b0260_def_map_cplx

571. b0260_maturation2
   b0260_def_map_cplx + 2 H2O -> Def_mono_inact + Map_mono_inact + b0260 [mitochondrion] + for + met-L

572. b0260_fold_spon
   b0260 [mitochondrion] -> MmuP_mono

573. MmuP_export[p]
   MmuP_mono -> MmuP_mono [compartment p]

574. MMETt2pp_MmuP[p]_A
   H+ [compartment p] + mmet [compartment p] + MmuP_mono [compartment p] -> MmuP_mmet[p]_cplx

575. DM_MmuP_mono[p]
   MmuP_mono [compartment p] + DM_MmuP_mono[p]_ProtM_min_slack + 100000 DM_MmuP_mono[p]_ProtM_max_slack ->

576. b0261_maturation1
   Def_mono + Map_mono + b0261 [aa] <-> b0261_def_map_cplx

577. b0261_maturation2
   b0261_def_map_cplx + 2 H2O -> Def_mono_inact + Map_mono_inact + b0261 [mitochondrion] + for + met-L

578. b0261_fold_spon
   b0261 [mitochondrion] -> MmuM_mono

579. b0273_maturation1
   Def_mono + Map_mono + b0273 [aa] <-> b0273_def_map_cplx

580. b0273_maturation2
   b0273_def_map_cplx + 2 H2O -> Def_mono_inact + Map_mono_inact + b0273 [mitochondrion] + for + met-L

581. b0273_fold_spon
   b0273 [mitochondrion] -> ArgF_mono

582. b0311_maturation1
   Def_mono + Map_mono + b0311 [aa] <-> b0311_def_map_cplx

583. b0311_maturation2
   b0311_def_map_cplx + 2 H2O -> Def_mono_inact + Map_mono_inact + b0311 [mitochondrion] + for + met-L

584. b0311_fold_spon
   b0311 [mitochondrion] -> BetA_mono

585. b0312_maturation1
   Def_mono + Map_mono + b0312 [aa] <-> b0312_def_map_cplx

586. b0312_maturation2
   b0312_def_map_cplx + 2 H2O -> Def_mono_inact + Map_mono_inact + b0312 [mitochondrion] + for + met-L

587. b0312_fold_spon
   b0312 [mitochondrion] -> BetB_mono

588. b0313_maturation1
   Def_mono + b0313 [aa] <-> b0313_def_cplx

589. b0313_maturation2
   b0313_def_cplx + 2 H2O -> Def_mono_inact + b0313 [mitochondrion] + for + met-L

590. b0313_fold_spon
   b0313 [mitochondrion] -> BetI_mono

591. b0314_maturation1
   Def_mono + Map_mono + b0314 [aa] <-> b0314_def_map_cplx

592. b0314_maturation2
   b0314_def_map_cplx + 2 H2O -> Def_mono_inact + Map_mono_inact + b0314 [mitochondrion] + for + met-L

593. b0314_fold_spon
   b0314 [mitochondrion] -> BetT_mono

594. BetT_export[p]
   BetT_mono -> BetT_mono [compartment p]

595. CHLt2pp_BetT[p]_A
   chol [compartment p] + H+ [compartment p] + BetT_mono [compartment p] -> BetT_chol[p]_cplx

596. DM_BetT_mono[p]
   BetT_mono [compartment p] + DM_BetT_mono[p]_ProtM_min_slack + 100000 DM_BetT_mono[p]_ProtM_max_slack ->

597. b0323_maturation1
   Def_mono + Map_mono + b0323 [aa] <-> b0323_def_map_cplx

598. b0323_maturation2
   b0323_def_map_cplx + 2 H2O -> Def_mono_inact + Map_mono_inact + b0323 [mitochondrion] + for + met-L

599. b0323_fold_spon
   b0323 [mitochondrion] -> YahI_mono

600. b0324_maturation1
   Def_mono + Map_mono + b0324 [aa] <-> b0324_def_map_cplx

601. b0324_maturation2
   b0324_def_map_cplx + 2 H2O -> Def_mono_inact + Map_mono_inact + b0324 [mitochondrion] + for + met-L

602. b0324_fold_spon
   b0324 [mitochondrion] -> YahJ_mono

603. b0331_maturation1
   Def_mono + Map_mono + b0331 [aa] <-> b0331_def_map_cplx

604. b0331_maturation2
   b0331_def_map_cplx + 2 H2O -> Def_mono_inact + Map_mono_inact + b0331 [mitochondrion] + for + met-L

605. b0331_fold_spon
   b0331 [mitochondrion] -> PrpB_mono

606. b0333_maturation1
   Def_mono + Map_mono + b0333 [aa] <-> b0333_def_map_cplx

607. b0333_maturation2
   b0333_def_map_cplx + 2 H2O -> Def_mono_inact + Map_mono_inact + b0333 [mitochondrion] + for + met-L

608. b0333_fold_spon
   b0333 [mitochondrion] -> PrpC_mono

609. b0334_maturation1
   Def_mono + Map_mono + b0334 [aa] <-> b0334_def_map_cplx

610. b0334_maturation2
   b0334_def_map_cplx + 2 H2O -> Def_mono_inact + Map_mono_inact + b0334 [mitochondrion] + for + met-L

611. b0334_fold_spon
   b0334 [mitochondrion] -> PrpD_mono

612. b0335_maturation1
   Def_mono + Map_mono + b0335 [aa] <-> b0335_def_map_cplx

613. b0335_maturation2
   b0335_def_map_cplx + 2 H2O -> Def_mono_inact + Map_mono_inact + b0335 [mitochondrion] + for + met-L

614. b0335_fold_spon
   b0335 [mitochondrion] -> PrpE_mono

615. b0336_maturation1
   Def_mono + Map_mono + b0336 [aa] <-> b0336_def_map_cplx

616. b0336_maturation2
   b0336_def_map_cplx + 2 H2O -> Def_mono_inact + Map_mono_inact + b0336 [mitochondrion] + for + met-L

617. b0336_fold_spon
   b0336 [mitochondrion] -> CodB_mono

618. CodB_export[p]
   CodB_mono -> CodB_mono [compartment p]

619. CSNt2pp_CodB[p]_A
   csn [compartment p] + H+ [compartment p] + CodB_mono [compartment p] -> CodB_csn[p]_cplx

620. DM_CodB_mono[p]
   CodB_mono [compartment p] + DM_CodB_mono[p]_ProtM_min_slack + 100000 DM_CodB_mono[p]_ProtM_max_slack ->

621. b0337_maturation1
   Def_mono + Map_mono + b0337 [aa] <-> b0337_def_map_cplx

622. b0337_maturation2
   b0337_def_map_cplx + 2 H2O -> Def_mono_inact + Map_mono_inact + b0337 [mitochondrion] + for + met-L

623. b0337_fold_spon
   b0337 [mitochondrion] -> CodA_mono

624. b0339_maturation1
   Def_mono + b0339 [aa] <-> b0339_def_cplx

625. b0339_maturation2
   b0339_def_cplx + H2O -> Def_mono_inact + b0339 [mitochondrion] + for

626. b0339_fold_spon
   b0339 [mitochondrion] -> CynT_mono

627. b0340_maturation1
   Def_mono + b0340 [aa] <-> b0340_def_cplx

628. b0340_maturation2
   b0340_def_cplx + H2O -> Def_mono_inact + b0340 [mitochondrion] + for

629. b0340_fold_spon
   b0340 [mitochondrion] -> CynS_mono

630. b0341_maturation1
   Def_mono + Map_mono + b0341 [aa] <-> b0341_def_map_cplx

631. b0341_maturation2
   b0341_def_map_cplx + 2 H2O -> Def_mono_inact + Map_mono_inact + b0341 [mitochondrion] + for + met-L

632. b0341_fold_spon
   b0341 [mitochondrion] -> CynX_mono

633. CynX_export[p]
   CynX_mono -> CynX_mono [compartment p]

634. CYNTt2pp_CynX[p]_A
   cynt [compartment p] + H+ [compartment p] + CynX_mono [compartment p] -> CynX_cynt[p]_cplx

635. DM_CynX_mono[p]
   CynX_mono [compartment p] + DM_CynX_mono[p]_ProtM_min_slack + 100000 DM_CynX_mono[p]_ProtM_max_slack ->

636. b0342_maturation1
   Def_mono + b0342 [aa] <-> b0342_def_cplx

637. b0342_maturation2
   b0342_def_cplx + H2O -> Def_mono_inact + b0342 [mitochondrion] + for

638. b0342_fold_spon
   b0342 [mitochondrion] -> LacA_mono

639. b0343_maturation1
   Def_mono + Map_mono + b0343 [aa] <-> b0343_def_map_cplx

640. b0343_maturation2
   b0343_def_map_cplx + 2 H2O -> Def_mono_inact + Map_mono_inact + b0343 [mitochondrion] + for + met-L

641. b0343_fold_spon
   b0343 [mitochondrion] -> LacY_mono

642. LacY_export[p]
   LacY_mono -> LacY_mono [compartment p]

643. LCTStpp_LacY[p]_A
   H+ [compartment p] + lcts [compartment p] + LacY_mono [compartment p] -> LacY_lcts[p]_cplx

644. LCTStpp_LacY[p]_E
   H+ + lcts + LacY_mono [compartment p] -> LacY_lcts_cplx_R

645. DM_LacY_mono[p]
   LacY_mono [compartment p] + DM_LacY_mono[p]_ProtM_min_slack + 100000 DM_LacY_mono[p]_ProtM_max_slack ->

646. b0344_maturation1
   Def_mono + Map_mono + b0344 [aa] <-> b0344_def_map_cplx

647. b0344_maturation2
   b0344_def_map_cplx + 2 H2O -> Def_mono_inact + Map_mono_inact + b0344 [mitochondrion] + for + met-L

648. b0344_fold_spon
   b0344 [mitochondrion] -> LacZ_mono

649. b0347_maturation1
   Def_mono + Map_mono + b0347 [aa] <-> b0347_def_map_cplx

650. b0347_maturation2
   b0347_def_map_cplx + 2 H2O -> Def_mono_inact + Map_mono_inact + b0347 [mitochondrion] + for + met-L

651. b0347_fold_spon
   b0347 [mitochondrion] -> MhpA_mono

652. b0348_maturation1
   Def_mono + b0348 [aa] <-> b0348_def_cplx

653. b0348_maturation2
   b0348_def_cplx + H2O -> Def_mono_inact + b0348 [mitochondrion] + for

654. b0348_fold_spon
   b0348 [mitochondrion] -> MhpB_mono

655. b0349_maturation1
   Def_mono + b0349 [aa] <-> b0349_def_cplx

656. b0349_maturation2
   b0349_def_cplx + 2 H2O -> Def_mono_inact + b0349 [mitochondrion] + for + met-L

657. b0349_fold_spon
   b0349 [mitochondrion] -> MhpC_mono

658. b0350_maturation1
   Def_mono + Map_mono + b0350 [aa] <-> b0350_def_map_cplx

659. b0350_maturation2
   b0350_def_map_cplx + 2 H2O -> Def_mono_inact + Map_mono_inact + b0350 [mitochondrion] + for + met-L

660. b0350_fold_spon
   b0350 [mitochondrion] -> MhpD_mono

661. b0351_maturation1
   Def_mono + Map_mono + b0351 [aa] <-> b0351_def_map_cplx

662. b0351_maturation2
   b0351_def_map_cplx + 2 H2O -> Def_mono_inact + Map_mono_inact + b0351 [mitochondrion] + for + met-L

663. b0351_fold_spon
   b0351 [mitochondrion] -> MhpF_mono

664. b0352_maturation1
   Def_mono + Map_mono + b0352 [aa] <-> b0352_def_map_cplx

665. b0352_maturation2
   b0352_def_map_cplx + 2 H2O -> Def_mono_inact + Map_mono_inact + b0352 [mitochondrion] + for + met-L

666. b0352_fold_spon
   b0352 [mitochondrion] -> MhpE_mono

667. b0353_maturation1
   Def_mono + Map_mono + b0353 [aa] <-> b0353_def_map_cplx

668. b0353_maturation2
   b0353_def_map_cplx + 2 H2O -> Def_mono_inact + Map_mono_inact + b0353 [mitochondrion] + for + met-L

669. b0353_fold_spon
   b0353 [mitochondrion] -> MhpT_mono

670. MhpT_export[p]
   MhpT_mono -> MhpT_mono [compartment p]

671. HCINNMt2rpp_MhpT[p]_A
   3hcinnm [compartment p] + H+ [compartment p] + MhpT_mono [compartment p] -> MhpT_3hcinnm[p]_cplx

672. HPPPNt2rpp_MhpT[p]_A
   3hpppn [compartment p] + H+ [compartment p] + MhpT_mono [compartment p] -> MhpT_3hpppn[p]_cplx

673. HCINNMt2rpp_MhpT[p]_E
   H+ + 3hcinnm + MhpT_mono [compartment p] -> MhpT_3hcinnm_cplx_R

674. HPPPNt2rpp_MhpT[p]_E
   H+ + 3hpppn + MhpT_mono [compartment p] -> MhpT_3hpppn_cplx_R

675. DM_MhpT_mono[p]
   MhpT_mono [compartment p] + DM_MhpT_mono[p]_ProtM_min_slack + 100000 DM_MhpT_mono[p]_ProtM_max_slack ->

676. b0355_maturation1
   Def_mono + Map_mono + b0355 [aa] <-> b0355_def_map_cplx

677. b0355_maturation2
   b0355_def_map_cplx + 2 H2O -> Def_mono_inact + Map_mono_inact + b0355 [mitochondrion] + for + met-L

678. b0355_fold_spon
   b0355 [mitochondrion] -> FrmB_mono

679. b0356_maturation1
   Def_mono + b0356 [aa] <-> b0356_def_cplx

680. b0356_maturation2
   b0356_def_cplx + H2O -> Def_mono_inact + b0356 [mitochondrion] + for

681. b0356_fold_spon
   b0356 [mitochondrion] -> FrmA_mono

682. b0357_maturation1
   Def_mono + Map_mono + b0357 [aa] <-> b0357_def_map_cplx

683. b0357_maturation2
   b0357_def_map_cplx + 2 H2O -> Def_mono_inact + Map_mono_inact + b0357 [mitochondrion] + for + met-L

684. b0357_fold_spon
   b0357 [mitochondrion] -> FrmR_mono

685. b0365_fold_spon
   b0365 [mitochondrion] -> TauA_mono

686. b0365_maturation1
   Def_mono + Map_mono + b0365 [aa] <-> b0365_def_map_cplx

687. b0366_maturation1
   Def_mono + Map_mono + b0366 [aa] <-> b0366_def_map_cplx

688. b0366_maturation2
   b0366_def_map_cplx + 2 H2O -> Def_mono_inact + Map_mono_inact + b0366 [mitochondrion] + for + met-L

689. b0366_fold_spon
   b0366 [mitochondrion] -> TauB_mono

690. b0367_maturation1
   Def_mono + Map_mono + b0367 [aa] <-> b0367_def_map_cplx

691. b0367_maturation2
   b0367_def_map_cplx + 2 H2O -> Def_mono_inact + Map_mono_inact + b0367 [mitochondrion] + for + met-L

692. b0367_fold_spon
   b0367 [mitochondrion] -> TauC_mono

693. b0368_maturation1
   Def_mono + Map_mono + b0368 [aa] <-> b0368_def_map_cplx

694. b0368_maturation2
   b0368_def_map_cplx + 2 H2O -> Def_mono_inact + Map_mono_inact + b0368 [mitochondrion] + for + met-L

695. b0368_fold_spon
   b0368 [mitochondrion] -> TauD_mono

696. b0369_maturation1
   Def_mono + Map_mono + b0369 [aa] <-> b0369_def_map_cplx

697. b0369_maturation2
   b0369_def_map_cplx + 2 H2O -> Def_mono_inact + Map_mono_inact + b0369 [mitochondrion] + for + met-L

698. b0369_fold_GroEL/ES_1
   GroEL.(7)ADP.cisGroES + 7 ATP C10H12N5O13P3 + b0369 [mitochondrion] + transGroES_hepta -> 7 ADP C10H12N5O10P2 + b0369_m_GroEL.(7)ATP.transGroES + cisGroES_hepta

699. b0381_maturation1
   Def_mono + Map_mono + b0381 [aa] <-> b0381_def_map_cplx

700. b0381_maturation2
   b0381_def_map_cplx + 2 H2O -> Def_mono_inact + Map_mono_inact + b0381 [mitochondrion] + for + met-L

701. b0381_fold_spon
   b0381 [mitochondrion] -> DdlA_mono

702. b0383_fold_spon
   b0383 [mitochondrion] -> PhoA_mono

703. PhoA_export[p]
   PhoA_mono -> PhoA_mono [compartment p]

704. PPTHpp_PhoA[p]_A
   H2O [compartment p] + ppt [compartment p] + PhoA_mono [compartment p] -> PhoA_ppt[p]_cplx

705. DM_PhoA_mono[p]
   PhoA_mono [compartment p] + DM_PhoA_mono[p]_ProtM_min_slack + 100000 DM_PhoA_mono[p]_ProtM_max_slack ->

706. b0383_maturation1
   Def_mono + b0383 [aa] <-> b0383_def_cplx

707. b0384_fold_spon
   b0384 [mitochondrion] -> PsiF_mono

708. b0384_maturation1
   Def_mono + Map_mono + b0384 [aa] <-> b0384_def_map_cplx

709. b0386_maturation1
   Def_mono + b0386 [aa] <-> b0386_def_cplx

710. b0386_maturation2
   b0386_def_cplx + H2O -> Def_mono_inact + b0386 [mitochondrion] + for

711. b0386_fold_spon
   b0386 [mitochondrion] -> ProC_mono

712. b0388_maturation1
   Def_mono + Map_mono + b0388 [aa] <-> b0388_def_map_cplx

713. b0388_maturation2
   b0388_def_map_cplx + 2 H2O -> Def_mono_inact + Map_mono_inact + b0388 [mitochondrion] + for + met-L

714. b0388_fold_spon
   b0388 [mitochondrion] -> AroL_mono

715. b0389_maturation1
   Def_mono + Map_mono + b0389 [aa] <-> b0389_def_map_cplx

716. b0389_maturation2
   b0389_def_map_cplx + 2 H2O -> Def_mono_inact + Map_mono_inact + b0389 [mitochondrion] + for + met-L

717. b0389_fold_spon
   b0389 [mitochondrion] -> YaiA_mono

718. b0390_maturation1
   Def_mono + Map_mono + b0390 [aa] <-> b0390_def_map_cplx

719. b0390_maturation2
   b0390_def_map_cplx + 2 H2O -> Def_mono_inact + Map_mono_inact + b0390 [mitochondrion] + for + met-L

720. b0390_fold_spon
   b0390 [mitochondrion] -> AroM_mono

721. b0394_maturation1
   Def_mono + Map_mono + b0394 [aa] <-> b0394_def_map_cplx

722. b0394_maturation2
   b0394_def_map_cplx + 2 H2O -> Def_mono_inact + Map_mono_inact + b0394 [mitochondrion] + for + met-L

723. b0394_fold_spon
   b0394 [mitochondrion] -> Mak_mono

724. b0401_maturation1
   Def_mono + Map_mono + b0401 [aa] <-> b0401_def_map_cplx

725. b0401_maturation2
   b0401_def_map_cplx + 2 H2O -> Def_mono_inact + Map_mono_inact + b0401 [mitochondrion] + for + met-L

726. b0401_fold_spon
   b0401 [mitochondrion] -> BrnQ_mono

727. BrnQ_export[p]
   BrnQ_mono -> BrnQ_mono [compartment p]

728. ILEt2rpp_BrnQ[p]_A
   H+ [compartment p] + ile-L [compartment p] + BrnQ_mono [compartment p] -> BrnQ_ile-L[p]_cplx

729. LEUt2rpp_BrnQ[p]_A
   H+ [compartment p] + leu-L [compartment p] + BrnQ_mono [compartment p] -> BrnQ_leu-L[p]_cplx

730. VALt2rpp_BrnQ[p]_A
   H+ [compartment p] + val-L [compartment p] + BrnQ_mono [compartment p] -> BrnQ_val-L[p]_cplx

731. ILEt2rpp_BrnQ[p]_E
   H+ + ile-L + BrnQ_mono [compartment p] -> BrnQ_ile-L_cplx_R

732. LEUt2rpp_BrnQ[p]_E
   H+ + leu-L + BrnQ_mono [compartment p] -> BrnQ_leu-L_cplx_R

733. VALt2rpp_BrnQ[p]_E
   H+ + val-L + BrnQ_mono [compartment p] -> BrnQ_val-L_cplx_R

734. DM_BrnQ_mono[p]
   BrnQ_mono [compartment p] + DM_BrnQ_mono[p]_ProtM_min_slack + 100000 DM_BrnQ_mono[p]_ProtM_max_slack ->

735. b0402_maturation1
   Def_mono + Map_mono + b0402 [aa] <-> b0402_def_map_cplx

736. b0402_maturation2
   b0402_def_map_cplx + 2 H2O -> Def_mono_inact + Map_mono_inact + b0402 [mitochondrion] + for + met-L

737. b0402_fold_spon
   b0402 [mitochondrion] -> ProY_mono

738. b0403_maturation1
   Def_mono + Map_mono + b0403 [aa] <-> b0403_def_map_cplx

739. b0403_maturation2
   b0403_def_map_cplx + 2 H2O -> Def_mono_inact + Map_mono_inact + b0403 [mitochondrion] + for + met-L

740. b0403_fold_spon
   b0403 [mitochondrion] -> MalZ_mono

741. b0404_maturation1
   Def_mono + Map_mono + b0404 [aa] <-> b0404_def_map_cplx

742. b0404_maturation2
   b0404_def_map_cplx + 2 H2O -> Def_mono_inact + Map_mono_inact + b0404 [mitochondrion] + for + met-L

743. b0404_fold_GroEL/ES_1
   GroEL.(7)ADP.cisGroES + 7 ATP C10H12N5O13P3 + b0404 [mitochondrion] + transGroES_hepta -> 7 ADP C10H12N5O10P2 + b0404_m_GroEL.(7)ATP.transGroES + cisGroES_hepta

744. b0405_maturation1
   Def_mono + Map_mono + b0405 [aa] <-> b0405_def_map_cplx

745. b0405_maturation2
   b0405_def_map_cplx + 2 H2O -> Def_mono_inact + Map_mono_inact + b0405 [mitochondrion] + for + met-L

746. b0405_fold_spon
   b0405 [mitochondrion] -> QueA_mono

747. b0406_maturation1
   Def_mono + b0406 [aa] <-> b0406_def_cplx

748. b0406_maturation2
   b0406_def_cplx + H2O -> Def_mono_inact + b0406 [mitochondrion] + for

749. b0406_ion_BIND
   b0406 [mitochondrion] + zn2 <-> b0406_m_Zn

750. b0407_maturation1
   Def_mono + Map_mono + b0407 [aa] <-> b0407_def_map_cplx

751. b0407_maturation2
   b0407_def_map_cplx + 2 H2O -> Def_mono_inact + Map_mono_inact + b0407 [mitochondrion] + for + met-L

752. b0407_fold_spon
   b0407 [mitochondrion] -> YajC_mono

753. b0411_fold_spon
   b0411 [mitochondrion] -> Tsx_mono

754. Tsx_export[p]
   Tsx_mono -> Tsx_mono [compartment p]

755. Tsx_export[e]
   Tsx_mono [compartment p] -> Tsx_mono [extracellular space]

756. ADNtex_Tsx[e]_A
   adn [extracellular space] + Tsx_mono [extracellular space] -> Tsx_adn[e]_cplx

757. DADNtex_Tsx[e]_A
   dad-2 [extracellular space] + Tsx_mono [extracellular space] -> Tsx_dad-2[e]_cplx

758. DCYTtex_Tsx[e]_A
   dcyt [extracellular space] + Tsx_mono [extracellular space] -> Tsx_dcyt[e]_cplx

759. DURItex_Tsx[e]_A
   duri [extracellular space] + Tsx_mono [extracellular space] -> Tsx_duri[e]_cplx

760. GUAtex_Tsx[e]_A
   gua [extracellular space] + Tsx_mono [extracellular space] -> Tsx_gua[e]_cplx

761. INStex_Tsx[e]_A
   ins [extracellular space] + Tsx_mono [extracellular space] -> Tsx_ins[e]_cplx

762. URItex_Tsx[e]_A
   uri [extracellular space] + Tsx_mono [extracellular space] -> Tsx_uri[e]_cplx

763. ADNtex_Tsx[e]_E
   adn [compartment p] + Tsx_mono [extracellular space] -> Tsx_adn[p]_cplx_R

764. DADNtex_Tsx[e]_E
   dad-2 [compartment p] + Tsx_mono [extracellular space] -> Tsx_dad-2[p]_cplx_R

765. DCYTtex_Tsx[e]_E
   dcyt [compartment p] + Tsx_mono [extracellular space] -> Tsx_dcyt[p]_cplx_R

766. DURItex_Tsx[e]_E
   duri [compartment p] + Tsx_mono [extracellular space] -> Tsx_duri[p]_cplx_R

767. GUAtex_Tsx[e]_E
   gua [compartment p] + Tsx_mono [extracellular space] -> Tsx_gua[p]_cplx_R

768. INStex_Tsx[e]_E
   ins [compartment p] + Tsx_mono [extracellular space] -> Tsx_ins[p]_cplx_R

769. URItex_Tsx[e]_E
   uri [compartment p] + Tsx_mono [extracellular space] -> Tsx_uri[p]_cplx_R

770. DM_Tsx_mono[e]
   Tsx_mono [extracellular space] + DM_Tsx_mono[e]_ProtM_min_slack + 100000 DM_Tsx_mono[e]_ProtM_max_slack ->

771. b0411_maturation1
   Def_mono + Map_mono + b0411 [aa] <-> b0411_def_map_cplx

772. b0413_maturation1
   Def_mono + Map_mono + b0413 [aa] <-> b0413_def_map_cplx

773. b0413_maturation2
   b0413_def_map_cplx + 2 H2O -> Def_mono_inact + Map_mono_inact + b0413 [mitochondrion] + for + met-L

774. b0413_fold_spon
   b0413 [mitochondrion] -> YbaD_mono

775. b0414_maturation1
   Def_mono + Map_mono + b0414 [aa] <-> b0414_def_map_cplx

776. b0414_maturation2
   b0414_def_map_cplx + 2 H2O -> Def_mono_inact + Map_mono_inact + b0414 [mitochondrion] + for + met-L

777. b0414_fold_spon
   b0414 [mitochondrion] -> RibD_mono

778. b0415_maturation1
   Def_mono + Map_mono + b0415 [aa] <-> b0415_def_map_cplx

779. b0415_maturation2
   b0415_def_map_cplx + 2 H2O -> Def_mono_inact + Map_mono_inact + b0415 [mitochondrion] + for + met-L

780. b0415_fold_spon
   b0415 [mitochondrion] -> RibE_mono

781. b0416_maturation1
   Def_mono + Map_mono + b0416 [aa] <-> b0416_def_map_cplx

782. b0416_maturation2
   b0416_def_map_cplx + 2 H2O -> Def_mono_inact + Map_mono_inact + b0416 [mitochondrion] + for + met-L

783. b0416_fold_spon
   b0416 [mitochondrion] -> NusB_mono

784. b0417_maturation1
   Def_mono + Map_mono + b0417 [aa] <-> b0417_def_map_cplx

785. b0417_maturation2
   b0417_def_map_cplx + 2 H2O -> Def_mono_inact + Map_mono_inact + b0417 [mitochondrion] + for + met-L

786. b0417_fold_spon
   b0417 [mitochondrion] -> ThiL_mono

787. b0418_maturation1
   Def_mono + Map_mono + b0418 [aa] <-> b0418_def_map_cplx

788. b0418_maturation2
   b0418_def_map_cplx + 2 H2O -> Def_mono_inact + Map_mono_inact + b0418 [mitochondrion] + for + met-L

789. b0418_fold_spon
   b0418 [mitochondrion] -> PgpA_mono

790. PgpA_export[p]
   PgpA_mono -> PgpA_mono [compartment p]

791. PGPP141pp_PgpA[p]_A
   H2O [compartment p] + Phosphatidylglycerophosphate (ditetradec-7-enoyl, n-C14:1) [compartment p] + PgpA_mono [compartment p] -> PgpA_pgp141[p]_cplx

792. PGPP160pp_PgpA[p]_A
   H2O [compartment p] + Phosphatidylglycerophosphate (dihexadecanoyl, n-C16:0) [compartment p] + PgpA_mono [compartment p] -> PgpA_pgp160[p]_cplx

793. PGPP181pp_PgpA[p]_A
   H2O [compartment p] + Phosphatidylglycerophosphate (dioctadec-11-enoyl, n-C18:1) [compartment p] + PgpA_mono [compartment p] -> PgpA_pgp181[p]_cplx

794. PGPP120pp_PgpA[p]_A
   H2O [compartment p] + Phosphatidylglycerophosphate (didodecanoyl, n-C12:0) [compartment p] + PgpA_mono [compartment p] -> PgpA_pgp120[p]_cplx

795. PGPP140pp_PgpA[p]_A
   H2O [compartment p] + Phosphatidylglycerophosphate (ditetradecanoyl, n-C14:0) [compartment p] + PgpA_mono [compartment p] -> PgpA_pgp140[p]_cplx

796. PGPP161pp_PgpA[p]_A
   H2O [compartment p] + Phosphatidylglycerophosphate (dihexadec-9-enoyl, n-C16:1) [compartment p] + PgpA_mono [compartment p] -> PgpA_pgp161[p]_cplx

797. PGPP180pp_PgpA[p]_A
   H2O [compartment p] + Phosphatidylglycerophosphate (dioctadecanoyl, n-C18:0) [compartment p] + PgpA_mono [compartment p] -> PgpA_pgp180[p]_cplx

798. DM_PgpA_mono[p]
   PgpA_mono [compartment p] + DM_PgpA_mono[p]_ProtM_min_slack + 100000 DM_PgpA_mono[p]_ProtM_max_slack ->

799. b0419_maturation1
   Def_mono + Map_mono + b0419 [aa] <-> b0419_def_map_cplx

800. b0419_maturation2
   b0419_def_map_cplx + 2 H2O -> Def_mono_inact + Map_mono_inact + b0419 [mitochondrion] + for + met-L

801. b0419_fold_spon
   b0419 [mitochondrion] -> YajO_mono

802. b0420_maturation1
   Def_mono + Map_mono + b0420 [aa] <-> b0420_def_map_cplx

803. b0420_maturation2
   b0420_def_map_cplx + 2 H2O -> Def_mono_inact + Map_mono_inact + b0420 [mitochondrion] + for + met-L

804. b0420_fold_spon
   b0420 [mitochondrion] -> Dxs_mono

805. b0421_maturation1
   Def_mono + b0421 [aa] <-> b0421_def_cplx

806. b0421_maturation2
   b0421_def_cplx + H2O -> Def_mono_inact + b0421 [mitochondrion] + for

807. b0421_fold_spon
   b0421 [mitochondrion] -> IspA_mono

808. b0422_maturation1
   Def_mono + Map_mono + b0422 [aa] <-> b0422_def_map_cplx

809. b0422_maturation2
   b0422_def_map_cplx + 2 H2O -> Def_mono_inact + Map_mono_inact + b0422 [mitochondrion] + for + met-L

810. b0422_fold_spon
   b0422 [mitochondrion] -> XseB_mono

811. b0423_maturation1
   Def_mono + Map_mono + b0423 [aa] <-> b0423_def_map_cplx

812. b0423_maturation2
   b0423_def_map_cplx + 2 H2O -> Def_mono_inact + Map_mono_inact + b0423 [mitochondrion] + for + met-L

813. b0423_fold_spon
   b0423 [mitochondrion] -> ThiI_mono

814. b0424_maturation1
   Def_mono + Map_mono + b0424 [aa] <-> b0424_def_map_cplx